Cardiolipin Biosynthesis CL(i-13:0/a-17:0/a-25:0/i-16:0) (SMP0056010, PW056928)

Organism: Homo sapiens
Category: Disease

Description:
Cardiolipin (CL) is an important component of the inner mitochondrial membrane where it constitutes about 20% of the total lipid composition. It is essential for the optimal function of numerous enzymes that are involved in mitochondrial energy metabolism. (Wikipedia) Cardiolipin biosynthesis occurs mainly in the mitochondria, but there also exists an alternative synthesis route for CDP-diacylglycerol that takes place in the endoplasmic reticulum. This second route may supplement this pathway. All membrane-localized enzymes are coloured dark green in the image. First, dihydroxyacetone phosphate (or glycerone phosphate) from glycolysis is used by the cytosolic enzyme glycerol-3-phosphate dehydrogenase [NAD(+)] to synthesize sn-glycerol 3-phosphate. Second, the mitochondrial outer membrane enzyme glycerol-3-phosphate acyltransferase esterifies an acyl-group to the sn-1 position of sn-glycerol 3-phosphate to form 1-acyl-sn-glycerol 3-phosphate (lysophosphatidic acid or LPA). Third, the enzyme 1-acyl-sn-glycerol-3-phosphate acyltransferase converts LPA into phosphatidic acid (PA or 1,2-diacyl-sn-glycerol 3-phosphate) by esterifying an acyl-group to the sn-2 position of the glycerol backbone. PA is then transferred to the inner mitochondrial membrane to continue cardiolipin synthesis. Fourth, magnesium-dependent phosphatidate cytidylyltransferase catalyzes the conversion of PA into CDP-diacylglycerol. Fifth, CDP-diacylglycerol--glycerol-3-phosphate 3-phosphatidyltransferase synthesizes phosphatidylglycerophosphate (PGP). Sixth, phosphatidylglycerophosphatase and protein-tyrosine phosphatase dephosphorylates PGP to form phosphatidylglycerol (PG). Last, cardiolipin synthase catalyzes the synthesis of cardiolipin by transferring a phosphatidyl group from a second CDP-diacylglycerol to PG. It requires a divalent metal cation cofactor. Newly synthesized cardiolipins undergo remodeling, a process carried out by the enzyme tafazzin. A mutated tafazzin gene disrupts this post-synthetic remodeling and causes Barth syndrome (BTHS), an X-linked human disease (PMID: 16973164). BTHS patients seem to lack acyl specificity and consequently, many potential cardiolipin species can exist (PMID: 16226238).

Reactions and transport:
1. NADH + Dihydroxyacetone phosphate + Hydrogen Ion => NAD + Glycerol 3-phosphate; catalyst: Glycerol-3-phosphate dehydrogenase [NAD(+)], cytoplasmic (GPD1)
2. Isotridecanoyl-CoA + Glycerol 3-phosphate => Coenzyme A + LPA(i-13:0/0:0); catalyst: Glycerol-3-phosphate acyltransferase 1, mitochondrial (GPAM)
3. Anteisoheptadecanoyl-CoA + LPA(i-13:0/0:0) => Coenzyme A + PA(i-13:0/a-17:0); catalyst: 1-acyl-sn-glycerol-3-phosphate acyltransferase epsilon (AGPAT5)
4. Cytidine triphosphate + PA(i-13:0/a-17:0) => CDP-DG(i-13:0/a-17:0) + Pyrophosphate; catalyst: Phosphatidate cytidylyltransferase 2 (CDS2); EC 2.7.7.41
5. CDP-DG(i-13:0/a-17:0) + Glycerol 3-phosphate => Cytidine monophosphate + PGP(i-13:0/a-17:0); catalyst: CDP-diacylglycerol--glycerol-3-phosphate 3-phosphatidyltransferase, mitochondrial (PGS1); EC 2.7.8.5
6. Water + PGP(i-13:0/a-17:0) => PG(i-13:0/a-17:0) + Phosphate; catalyst: Phosphatidylglycerophosphatase and protein-tyrosine phosphatase 1 (PTPMT1)
7. CDP-DG(a-25:0/i-16:0) + PG(i-13:0/a-17:0) => Cytidine monophosphate + CL(i-13:0/a-17:0/a-25:0/i-16:0); catalyst: Cardiolipin synthase (CRLS1)

Linked pathways:
Glycolysis via Dihydroxyacetone phosphate

Proteins:
Phosphatidate cytidylyltransferase 2 (CDS2, O95674); Cardiolipin synthase (CRLS1, Q9UJA2); CDP-diacylglycerol--glycerol-3-phosphate 3-phosphatidyltransferase, mitochondrial (PGS1, Q32NB8); Glycerol-3-phosphate acyltransferase 1, mitochondrial (GPAM, Q9HCL2); Glycerol-3-phosphate dehydrogenase [NAD(+)], cytoplasmic (GPD1, P21695); Phosphatidylglycerophosphatase and protein-tyrosine phosphatase 1 (PTPMT1, Q8WUK0); 1-acyl-sn-glycerol-3-phosphate acyltransferase epsilon (AGPAT5, Q9NUQ2)

Metabolites:
Anteisoheptadecanoyl-CoA; CDP-DG(a-25:0/i-16:0); CDP-DG(i-13:0/a-17:0); CL(i-13:0/a-17:0/a-25:0/i-16:0); Coenzyme A; Cytidine monophosphate; Cytidine triphosphate; Dihydroxyacetone phosphate; Glycerol 3-phosphate; Hydrogen Ion; Isotridecanoyl-CoA; LPA(i-13:0/0:0); NAD; NADH; PA(i-13:0/a-17:0); PG(i-13:0/a-17:0); PGP(i-13:0/a-17:0); Phosphate; Pyrophosphate; Water

References:
PMID 16678169, PMID 21173190, PMID 22409430, PMID 18238778, PMID 16460752, PMID 24549054, PMID 7772607, PMID 14702039, PMID 17974005